workspaceFinalTests12thSep (franciscozorrilla/Chalmers-iGEM2018): Arginine and Proline Metabolism
Organism: an organism or community that the file does not name
20 reactions.

- H2O + L-Prolinylglycine → Glycine + L-Proline in the system. aminopeptidase (pro-gly), no gene assigned.
- FAD + L-Proline → 1-Pyrroline-5-carboxylate + FADH2 in the system. Proline dehydrogenase (EC 1.5.-.-, 1.5.99.8), no gene assigned.
- 1-Pyrroline-5-carboxylate + 2 H2O + NAD+ → L-Glutamate + NADH in the system. 1-pyrroline-5-carboxylate dehydrogenase (EC 1.2.1.88, 1.5.1.12), no gene assigned.
- N-Acetyl-L-glutamate 5-semialdehyde + L-Glutamate ⇌ N2-Acetyl-L-ornithine + 2-Oxoglutarate in the system. acetylornithine transaminase (EC 2.6.1.11), no gene assigned.
- N2-Acetyl-L-ornithine + H2O → Acetate + Ornithine in the system. acetylornithine deacetylase (EC 3.5.1.14, 3.5.1.16), no gene assigned.
- Carbamoyl phosphate + Ornithine ⇌ L-Citrulline + Phosphate in the system. ornithine carbamoyltransferase (EC 2.1.3.3), no gene assigned.
- L-Aspartate + ATP + L-Citrulline → AMP + N(omega)-(L-Arginino)succinate + Diphosphate in the system. argininosuccinate synthase (EC 6.3.4.5), no gene assigned.
- L-Arginine + Fumarate ⇌ N(omega)-(L-Arginino)succinate in the system. argininosuccinate lyase (EC 4.3.2.1), no gene assigned.
- ATP + L-Glutamate → ADP + L-Glutamate 5-phosphate in the system. glutamate 5-kinase (EC 2.7.2.11), no gene assigned.
- L-Glutamate 5-phosphate + NADPH → L-Glutamate 5-semialdehyde + NADP+ + Phosphate in the system. glutamate-5-semialdehyde dehydrogenase (EC 1.2.1.41), no gene assigned.
- L-Glutamate 5-semialdehyde → 1-Pyrroline-5-carboxylate + H2O in the system. L-glutamate 5-semialdehyde dehydratase (spontaneous), no gene assigned.
- 1-Pyrroline-5-carboxylate + NADPH → NADP+ + L-Proline in the system. pyrroline-5-carboxylate reductase (EC 1.5.1.2), no gene assigned.
- Acetyl-CoA + L-Glutamate → N-Acetyl-L-glutamate + CoA in the system. N-acetylglutamate synthase (EC 2.3.1.1), no gene assigned.
- N-Acetyl-L-glutamate + ATP → N-Acetyl-L-glutamyl 5-phosphate + ADP in the system. acetylglutamate kinase (EC 2.7.2.8), no gene assigned.
- N-Acetyl-L-glutamyl 5-phosphate + NADPH ⇌ N-Acetyl-L-glutamate 5-semialdehyde + NADP+ + Phosphate in the system. N-acetyl-g-glutamyl-phosphate reductase (EC 1.2.1.38), no gene assigned.
- N-Acetyl-L-glutamate 5-semialdehyde + H2O → Acetate + L-Glutamate 5-semialdehyde in the system. N-acetylornithine deacetylase, no gene assigned.
- L-Arginine → Agmatine + CO2 in the system. arginine decarboxylase (EC 4.1.1.19), no gene assigned.
- 2 ATP + L-Glutamine + H2O + Bicarbonate → 2 ADP + Carbamoyl phosphate + L-Glutamate + Phosphate in the system. carbamoyl-phosphate synthase (glutamine-hydrolysing) (EC 6.3.5.5), no gene assigned.
- Acetyl-CoA + Spermidine → N1-Acetylspermidine + CoA in the system. Spermidine acetyltransferase (EC 2.3.1.57), no gene assigned.
- Acetyl-CoA + Spermidine → CoA + N8-Acetylspermidine in the system. Spermidine acetyltransferase (N8) (EC 2.3.1.57, 2.6.1.29), no gene assigned.